One subsystem of matlab_r5 (LabFisUFV/lista-GEM), a genome-scale metabolic model of Rhodotorula toruloides: 12 reactions and 23 genes.

1. acetyl-CoA ACP transacylase
   acetyl-CoA + ACP1 <-> acetyl-ACP + CoA  (mitochondrion)
   Genes: RHTO_01048
   Note: Included by getModelFromHomology

2. ATP synthase, EC 3.6.3.14
   ADP [mitochondrion] + 3 H+ [cytoplasm] + phosphate [mitochondrion] -> ATP [mitochondrion] + 2 H+ [mitochondrion] + H2O [mitochondrion]
   Note: Modeling reaction required for intercellular transport, gene unknown

3. ATPase, cytosolic, EC 3.6.1.5, 3.6.3.6
   ATP [cytoplasm] + H2O [cytoplasm] -> ADP [cytoplasm] + H+ [extracellular] + phosphate [cytoplasm]
   Genes: RHTO_00390
   Note: Included by getModelFromHomology

4. Heme O synthase, EC 2.5.1.-
   farnesyl diphosphate + ferroheme b + H2O -> diphosphate + heme o  (mitochondrion)
   Genes: RHTO_04291
   Note: Included by getModelFromHomology

5. inorganic diphosphatase, EC 3.6.1.1
   diphosphate + H2O -> H+ + 2 phosphate  (cytoplasm)
   Genes: RHTO_00177
   Note: Included by getModelFromHomology

6. inorganic diphosphatase, EC 3.6.1.1
   diphosphate + H2O -> H+ + 2 phosphate  (mitochondrion)
   Genes: RHTO_00177
   Note: Included by getModelFromHomology

7. succinate dehydrogenase (ubiquinone-6), EC 1.3.5.1
   succinate + ubiquinone-6 <-> fumarate + ubiquinol-6  (mitochondrion)
   Genes: RHTO_00723 and RHTO_05714 and RHTO_00534 and RHTO_06068
   Note: Included by getModelFromHomology

8. V-ATPase, Golgi, EC 3.1.-.-, 3.6.3.14
   ATP [cytoplasm] + H+ [cytoplasm] + H2O [cytoplasm] -> ADP [cytoplasm] + 2 H+ [Golgi] + phosphate [cytoplasm]
   Note: Modeling reaction required for intercellular transport, gene unknown

9. V-ATPase, vacuole, EC 3.1.-.-, 3.6.3.14
   ATP [cytoplasm] + H+ [cytoplasm] + H2O [cytoplasm] -> ADP [cytoplasm] + 2 H+ [vacuole] + phosphate [cytoplasm]
   Note: Modeling reaction required for intercellular transport, gene unknown

10. NADH dehydrogenase (complex I), EC 1.6.5.3
   5 H+ [mitochondrion] + NADH [mitochondrion] + ubiquinone-6 [mitochondrion] -> 4 H+ [cytoplasm] + NAD [mitochondrion] + ubiquinol-6 [mitochondrion]
   Genes: RHTO_00906 and RHTO_00668 and RHTO_07027

11. ferrocytochrome-c:oxygen oxidoreductase, EC 1.9.3.1
   ferrocytochrome c [mitochondrion] + 1.266 H+ [mitochondrion] + 0.25 oxygen [mitochondrion] -> ferricytochrome c [mitochondrion] + 0.633 H+ [cytoplasm] + 0.5 H2O [mitochondrion]
   Genes: COX1 and COX2 and COX3 and RHTO_00755 and RHTO_05208 and RHTO_04577 and RHTO_01605 and RHTO_03666 and RHTO_01854 and RHTO_06415 and RHTO_06298 and RHTO_04910
   Note: Identified from homology, manual curation

12. ubiquinol:ferricytochrome c reductase, EC 1.10.2.2
   2 ferricytochrome c [mitochondrion] + 1.266 H+ [mitochondrion] + ubiquinol-6 [mitochondrion] -> 2 ferrocytochrome c [mitochondrion] + 2.532 H+ [cytoplasm] + ubiquinone-6 [mitochondrion]
   Note: Modeling reaction required for intercellular transport, gene unknown

Subsystem: Oxidative phosphorylation